L-lysine degradation V in an organism or community that the file does not name
Subsystem of Mergem of draft translated to metanetx (mergem v1.1.0) (natJimenez/eukaryo_methods), a genome-scale metabolic model of an organism or community that the file does not name. It holds 3 reactions and 3 genes.
The model file names no subsystems; reactions are grouped by the subsystem or pathway that their identifiers have in BiGG, VMH, KEGG or MetaCyc, so a group may be only a fragment of its pathway.

- L-pipecolate + oxygen => H+ + 1-piperideine 6-carboxylate + hydrogen peroxide in the cytosol. pipecolate oxidase, encoded by gp_EGW__ONE____FOUR____NINE____EIGHT____FIVE______FOUR____SIX______ONE__.
- succinyl-CoA + glutarate <=> glutaryl-CoA + succinate in the cytosol. succinyl-CoA-glutarate CoA-transferase, encoded by gp_EGV__NINE____SEVEN____THREE____SIX____ZERO______FOUR____SIX______ONE__.
- D-lysine + H2O + oxygen => 6-amino-2-oxohexanoate + ammonium + hydrogen peroxide in the cytosol. D-lysine oxidase, encoded by gp_EGW__ONE____ZERO____SIX____TWO____SIX______FOUR____SIX______ONE__.